Pathway: Metabolic pathways - Atta cephalotes (leaf cutting ant) (part 1 of 9)
KEGG pathway acep01100
Organism: Atta cephalotes (leaf cutting ant) (Eukaryotes > Animals > Insects > Hymenoptera)
The steps and any description are KEGG's general ones. This genome's genes are matched to them by orthology.
Class: Pathway map

## Fatty acid biosynthesis, elongation (module M00083, complete in this genome)
1) Acetyl-[acyl-carrier protein] + Malonyl-[acyl-carrier protein] <=> Acetoacetyl-[acp]. Acetyl-[acyl-carrier protein] + Malonyl-[acyl-carrier protein] <=> Acetoacetyl-[acp] + CO2 + Acyl-carrier protein (R04355, EC 2.3.1.179, 2.3.1.85). Catalysed by fatty acid synthase, animal type: FASN1 (105617602), 105621803, 105621939, 105621944, FASN3 (105626385), 105626590; 3-oxoacyl-[acyl-carrier-protein] synthase II: 105619582.
2) Acetoacetyl-[acp] <=> (3R)-3-Hydroxybutanoyl-[acyl-carrier protein]. (3R)-3-Hydroxybutanoyl-[acyl-carrier protein] + NADP+ <=> Acetoacetyl-[acp] + NADPH + H+ (R04533, EC 2.3.1.85). Catalysed by fatty acid synthase, animal type: FASN1, 105621803, 105621939, 105621944, FASN3, 105626590.
3) (3R)-3-Hydroxybutanoyl-[acyl-carrier protein] <=> But-2-enoyl-[acyl-carrier protein]. (3R)-3-Hydroxybutanoyl-[acyl-carrier protein] <=> But-2-enoyl-[acyl-carrier protein] + H2O (R04428, EC 2.3.1.85). Catalysed by fatty acid synthase, animal type: FASN1, 105621803, 105621939, 105621944, FASN3, 105626590.
4) But-2-enoyl-[acyl-carrier protein] <=> Butyryl-[acp]. Butyryl-[acp] + NADP+ <=> But-2-enoyl-[acyl-carrier protein] + NADPH + H+ (R04430, EC 2.3.1.85, 1.3.1.-). Catalysed by fatty acid synthase, animal type: FASN1, 105621803, 105621939, 105621944, FASN3, 105626590; mitochondrial enoyl-[acyl-carrier protein] reductase / trans-2-enoyl-CoA reductase: 105623844.
5) Butyryl-[acp] + Malonyl-[acyl-carrier protein] <=> 3-Oxohexanoyl-[acp]. Butyryl-[acp] + Malonyl-[acyl-carrier protein] <=> 3-Oxohexanoyl-[acp] + CO2 + Acyl-carrier protein (R04952, EC 2.3.1.179, 2.3.1.85). Catalysed by fatty acid synthase, animal type: FASN1, 105621803, 105621939, 105621944, FASN3, 105626590; 3-oxoacyl-[acyl-carrier-protein] synthase II: 105619582.
6) 3-Oxohexanoyl-[acp] <=> (3R)-3-Hydroxyhexanoyl-[acyl-carrier protein]. (3R)-3-Hydroxyhexanoyl-[acyl-carrier protein] + NADP+ <=> 3-Oxohexanoyl-[acp] + NADPH + H+ (R04953, EC 2.3.1.85). Catalysed by fatty acid synthase, animal type: FASN1, 105621803, 105621939, 105621944, FASN3, 105626590.
7) (3R)-3-Hydroxyhexanoyl-[acyl-carrier protein] <=> trans-Hex-2-enoyl-[acp]. (3R)-3-Hydroxyhexanoyl-[acyl-carrier protein] <=> trans-Hex-2-enoyl-[acp] + H2O (R04954, EC 2.3.1.85). Catalysed by fatty acid synthase, animal type: FASN1, 105621803, 105621939, 105621944, FASN3, 105626590.
8) trans-Hex-2-enoyl-[acp] <=> Hexanoyl-[acp]. Hexanoyl-[acp] + NADP+ <=> trans-Hex-2-enoyl-[acp] + NADPH + H+ (R04956, EC 2.3.1.85, 1.3.1.-). Catalysed by fatty acid synthase, animal type: FASN1, 105621803, 105621939, 105621944, FASN3, 105626590; mitochondrial enoyl-[acyl-carrier protein] reductase / trans-2-enoyl-CoA reductase: 105623844.
9) Hexanoyl-[acp] + Malonyl-[acyl-carrier protein] <=> 3-Oxooctanoyl-[acp]. Hexanoyl-[acp] + Malonyl-[acyl-carrier protein] <=> 3-Oxooctanoyl-[acp] + CO2 + Acyl-carrier protein (R04957, EC 2.3.1.179, 2.3.1.85). Catalysed by fatty acid synthase, animal type: FASN1, 105621803, 105621939, 105621944, FASN3, 105626590; 3-oxoacyl-[acyl-carrier-protein] synthase II: 105619582.
10) 3-Oxooctanoyl-[acp] <=> (3R)-3-Hydroxyoctanoyl-[acyl-carrier protein]. (3R)-3-Hydroxyoctanoyl-[acyl-carrier protein] + NADP+ <=> 3-Oxooctanoyl-[acp] + NADPH + H+ (R04536, EC 2.3.1.85). Catalysed by fatty acid synthase, animal type: FASN1, 105621803, 105621939, 105621944, FASN3, 105626590.
11) (3R)-3-Hydroxyoctanoyl-[acyl-carrier protein] <=> trans-Oct-2-enoyl-[acp]. (3R)-3-Hydroxyoctanoyl-[acyl-carrier protein] <=> trans-Oct-2-enoyl-[acp] + H2O (R04537, EC 2.3.1.85). Catalysed by fatty acid synthase, animal type: FASN1, 105621803, 105621939, 105621944, FASN3, 105626590.
12) trans-Oct-2-enoyl-[acp] <=> Octanoyl-[acp]. Octanoyl-[acp] + NADP+ <=> trans-Oct-2-enoyl-[acp] + NADPH + H+ (R04959, EC 2.3.1.85, 1.3.1.-). Catalysed by fatty acid synthase, animal type: FASN1, 105621803, 105621939, 105621944, FASN3, 105626590; mitochondrial enoyl-[acyl-carrier protein] reductase / trans-2-enoyl-CoA reductase: 105623844.
13) Octanoyl-[acp] + Malonyl-[acyl-carrier protein] <=> 3-Oxodecanoyl-[acp]. Octanoyl-[acp] + Malonyl-[acyl-carrier protein] <=> 3-Oxodecanoyl-[acp] + CO2 + Acyl-carrier protein (R04960, EC 2.3.1.179, 2.3.1.85). Catalysed by fatty acid synthase, animal type: FASN1, 105621803, 105621939, 105621944, FASN3, 105626590; 3-oxoacyl-[acyl-carrier-protein] synthase II: 105619582.
14) 3-Oxodecanoyl-[acp] <=> (3R)-3-Hydroxydecanoyl-[acyl-carrier protein]. (3R)-3-Hydroxydecanoyl-[acyl-carrier protein] + NADP+ <=> 3-Oxodecanoyl-[acp] + NADPH (R04534, EC 2.3.1.85). Catalysed by fatty acid synthase, animal type: FASN1, 105621803, 105621939, 105621944, FASN3, 105626590.
15) (3R)-3-Hydroxydecanoyl-[acyl-carrier protein] <=> trans-Dec-2-enoyl-[acp]. (3R)-3-Hydroxydecanoyl-[acyl-carrier protein] <=> trans-Dec-2-enoyl-[acp] + H2O (R04535, EC 2.3.1.85). Catalysed by fatty acid synthase, animal type: FASN1, 105621803, 105621939, 105621944, FASN3, 105626590.
16) trans-Dec-2-enoyl-[acp] <=> Decanoyl-[acp]. Decanoyl-[acp] + NADP+ <=> trans-Dec-2-enoyl-[acp] + NADPH + H+ (R04962, EC 2.3.1.85, 1.3.1.-). Catalysed by fatty acid synthase, animal type: FASN1, 105621803, 105621939, 105621944, FASN3, 105626590; mitochondrial enoyl-[acyl-carrier protein] reductase / trans-2-enoyl-CoA reductase: 105623844.
17) Decanoyl-[acp] + Malonyl-[acyl-carrier protein] <=> 3-Oxododecanoyl-[acp]. Decanoyl-[acp] + Malonyl-[acyl-carrier protein] <=> 3-Oxododecanoyl-[acp] + CO2 + Acyl-carrier protein (R04963, EC 2.3.1.179, 2.3.1.85). Catalysed by fatty acid synthase, animal type: FASN1, 105621803, 105621939, 105621944, FASN3, 105626590; 3-oxoacyl-[acyl-carrier-protein] synthase II: 105619582.
18) 3-Oxododecanoyl-[acp] <=> (3R)-3-Hydroxydodecanoyl-[acyl-carrier protein]. (3R)-3-Hydroxydodecanoyl-[acyl-carrier protein] + NADP+ <=> 3-Oxododecanoyl-[acp] + NADPH + H+ (R04964, EC 2.3.1.85). Catalysed by fatty acid synthase, animal type: FASN1, 105621803, 105621939, 105621944, FASN3, 105626590.
19) (3R)-3-Hydroxydodecanoyl-[acyl-carrier protein] <=> trans-Dodec-2-enoyl-[acp]. (3R)-3-Hydroxydodecanoyl-[acyl-carrier protein] <=> trans-Dodec-2-enoyl-[acp] + H2O (R04965, EC 2.3.1.85). Catalysed by fatty acid synthase, animal type: FASN1, 105621803, 105621939, 105621944, FASN3, 105626590.
20) trans-Dodec-2-enoyl-[acp] <=> Dodecanoyl-[acyl-carrier protein]. Dodecanoyl-[acyl-carrier protein] + NADP+ <=> trans-Dodec-2-enoyl-[acp] + NADPH + H+ (R04725, EC 2.3.1.85, 1.3.1.-). Catalysed by fatty acid synthase, animal type: FASN1, 105621803, 105621939, 105621944, FASN3, 105626590; mitochondrial enoyl-[acyl-carrier protein] reductase / trans-2-enoyl-CoA reductase: 105623844.
21) Dodecanoyl-[acyl-carrier protein] + Malonyl-[acyl-carrier protein] <=> 3-Oxotetradecanoyl-[acp]. Dodecanoyl-[acyl-carrier protein] + Malonyl-[acyl-carrier protein] <=> 3-Oxotetradecanoyl-[acp] + CO2 + Acyl-carrier protein (R04726, EC 2.3.1.179, 2.3.1.85). Catalysed by fatty acid synthase, animal type: FASN1, 105621803, 105621939, 105621944, FASN3, 105626590; 3-oxoacyl-[acyl-carrier-protein] synthase II: 105619582.
22) 3-Oxotetradecanoyl-[acp] <=> (3R)-3-Hydroxytetradecanoyl-[acyl-carrier protein]. (3R)-3-Hydroxytetradecanoyl-[acyl-carrier protein] + NADP+ <=> 3-Oxotetradecanoyl-[acp] + NADPH + H+ (R04566, EC 2.3.1.85). Catalysed by fatty acid synthase, animal type: FASN1, 105621803, 105621939, 105621944, FASN3, 105626590.
23) (3R)-3-Hydroxytetradecanoyl-[acyl-carrier protein] <=> trans-Tetradec-2-enoyl-[acp]. (3R)-3-Hydroxytetradecanoyl-[acyl-carrier protein] <=> trans-Tetradec-2-enoyl-[acp] + H2O (R04568, EC 2.3.1.85). Catalysed by fatty acid synthase, animal type: FASN1, 105621803, 105621939, 105621944, FASN3, 105626590.
24) trans-Tetradec-2-enoyl-[acp] <=> Tetradecanoyl-[acp]. Tetradecanoyl-[acp] + NADP+ <=> trans-Tetradec-2-enoyl-[acp] + NADPH + H+ (R04967, EC 2.3.1.85, 1.3.1.-). Catalysed by fatty acid synthase, animal type: FASN1, 105621803, 105621939, 105621944, FASN3, 105626590; mitochondrial enoyl-[acyl-carrier protein] reductase / trans-2-enoyl-CoA reductase: 105623844.
25) Tetradecanoyl-[acp] + Malonyl-[acyl-carrier protein] <=> 3-Oxohexadecanoyl-[acp]. Tetradecanoyl-[acp] + Malonyl-[acyl-carrier protein] <=> 3-Oxohexadecanoyl-[acp] + CO2 + Acyl-carrier protein (R04968, EC 2.3.1.179, 2.3.1.85). Catalysed by fatty acid synthase, animal type: FASN1, 105621803, 105621939, 105621944, FASN3, 105626590; 3-oxoacyl-[acyl-carrier-protein] synthase II: 105619582.
26) 3-Oxohexadecanoyl-[acp] <=> (3R)-3-Hydroxypalmitoyl-[acyl-carrier protein]. (3R)-3-Hydroxypalmitoyl-[acyl-carrier protein] + NADP+ <=> 3-Oxohexadecanoyl-[acp] + NADPH + H+ (R04543, EC 2.3.1.85). Catalysed by fatty acid synthase, animal type: FASN1, 105621803, 105621939, 105621944, FASN3, 105626590.
27) (3R)-3-Hydroxypalmitoyl-[acyl-carrier protein] <=> trans-Hexadec-2-enoyl-[acp]. (3R)-3-Hydroxypalmitoyl-[acyl-carrier protein] <=> trans-Hexadec-2-enoyl-[acp] + H2O (R04544, EC 2.3.1.85). Catalysed by fatty acid synthase, animal type: FASN1, 105621803, 105621939, 105621944, FASN3, 105626590.
28) trans-Hexadec-2-enoyl-[acp] <=> Hexadecanoyl-[acp]. Hexadecanoyl-[acp] + NADP+ <=> trans-Hexadec-2-enoyl-[acp] + NADPH + H+ (R04970, EC 2.3.1.85, 1.3.1.-). Catalysed by fatty acid synthase, animal type: FASN1, 105621803, 105621939, 105621944, FASN3, 105626590; mitochondrial enoyl-[acyl-carrier protein] reductase / trans-2-enoyl-CoA reductase: 105623844.

## beta-Oxidation (module M00087, complete in this genome)
1) Palmitoyl-CoA <=> trans-Hexadec-2-enoyl-CoA. Palmitoyl-CoA + FAD <=> trans-Hexadec-2-enoyl-CoA + FADH2 (R01279, EC 1.3.3.6, 1.3.8.7, 1.3.8.9). Catalysed by acyl-CoA oxidase: 105620609, Acox3 (105624675); acyl-CoA dehydrogenase: Mcad (105624188); very long chain acyl-CoA dehydrogenase: Acadvl (105622411).
2) trans-Hexadec-2-enoyl-CoA <=> (S)-3-Hydroxyhexadecanoyl-CoA. (S)-3-Hydroxyhexadecanoyl-CoA <=> trans-Hexadec-2-enoyl-CoA + H2O (R04738, EC 4.2.1.17). Catalysed by enoyl-CoA hydratase: Echs1 (105621218); enoyl-CoA hydratase / long-chain 3-hydroxyacyl-CoA dehydrogenase: Mtpalpha (105621618).
3) (S)-3-Hydroxyhexadecanoyl-CoA <=> 3-Oxopalmitoyl-CoA. (S)-3-Hydroxyhexadecanoyl-CoA + NAD+ <=> 3-Oxopalmitoyl-CoA + NADH + H+ (R04737, EC 1.1.1.211). Catalysed by enoyl-CoA hydratase / long-chain 3-hydroxyacyl-CoA dehydrogenase: Mtpalpha.
4) 3-Oxopalmitoyl-CoA <=> Tetradecanoyl-CoA + Acetyl-CoA. Tetradecanoyl-CoA + Acetyl-CoA <=> CoA + 3-Oxopalmitoyl-CoA (R03991, EC 2.3.1.16). Catalysed by acetyl-CoA acyltransferase 2: yip2 (105622921); acetyl-CoA acyltransferase: Mtpbeta (105626056).
5) Tetradecanoyl-CoA <=> trans-Tetradec-2-enoyl-CoA. Tetradecanoyl-CoA + FAD <=> trans-Tetradec-2-enoyl-CoA + FADH2 (R03990, EC 1.3.3.6, 1.3.8.7, 1.3.8.9). Catalysed by acyl-CoA oxidase: 105620609, Acox3; acyl-CoA dehydrogenase: Mcad; very long chain acyl-CoA dehydrogenase: Acadvl.
6) trans-Tetradec-2-enoyl-CoA <=> (S)-3-Hydroxytetradecanoyl-CoA. (S)-3-Hydroxytetradecanoyl-CoA <=> trans-Tetradec-2-enoyl-CoA + H2O (R04740, EC 4.2.1.17). Catalysed by enoyl-CoA hydratase: Echs1; enoyl-CoA hydratase / long-chain 3-hydroxyacyl-CoA dehydrogenase: Mtpalpha.
7) (S)-3-Hydroxytetradecanoyl-CoA <=> 3-Oxotetradecanoyl-CoA. (S)-3-Hydroxytetradecanoyl-CoA + NAD+ <=> 3-Oxotetradecanoyl-CoA + NADH (R04739, EC 1.1.1.211). Catalysed by enoyl-CoA hydratase / long-chain 3-hydroxyacyl-CoA dehydrogenase: Mtpalpha.
8) 3-Oxotetradecanoyl-CoA <=> Lauroyl-CoA + Acetyl-CoA. Lauroyl-CoA + Acetyl-CoA <=> CoA + 3-Oxotetradecanoyl-CoA (R03858, EC 2.3.1.16). Catalysed by acetyl-CoA acyltransferase 2: yip2; acetyl-CoA acyltransferase: Mtpbeta.
9) Lauroyl-CoA <=> 2-trans-Dodecenoyl-CoA. Lauroyl-CoA + FAD <=> 2-trans-Dodecenoyl-CoA + FADH2 (R03857, EC 1.3.3.6, 1.3.8.7). Catalysed by acyl-CoA oxidase: 105620609, Acox3; acyl-CoA dehydrogenase: Mcad.
10) 2-trans-Dodecenoyl-CoA <=> (S)-3-Hydroxydodecanoyl-CoA. (S)-3-Hydroxydodecanoyl-CoA <=> 2-trans-Dodecenoyl-CoA + H2O (R04170, EC 4.2.1.17). Catalysed by enoyl-CoA hydratase: Echs1; enoyl-CoA hydratase / long-chain 3-hydroxyacyl-CoA dehydrogenase: Mtpalpha.
11) (S)-3-Hydroxydodecanoyl-CoA <=> 3-Oxododecanoyl-CoA. (S)-3-Hydroxydodecanoyl-CoA + NAD+ <=> 3-Oxododecanoyl-CoA + NADH + H+ (R04741, EC 1.1.1.211). Catalysed by enoyl-CoA hydratase / long-chain 3-hydroxyacyl-CoA dehydrogenase: Mtpalpha.
12) 3-Oxododecanoyl-CoA <=> Decanoyl-CoA + Acetyl-CoA. Decanoyl-CoA + Acetyl-CoA <=> CoA + 3-Oxododecanoyl-CoA (R04742, EC 2.3.1.16). Catalysed by acetyl-CoA acyltransferase 2: yip2; acetyl-CoA acyltransferase: Mtpbeta.
13) Decanoyl-CoA <=> trans-Dec-2-enoyl-CoA. Decanoyl-CoA + FAD <=> trans-Dec-2-enoyl-CoA + FADH2 (R04754, EC 1.3.3.6, 1.3.8.7). Catalysed by acyl-CoA oxidase: 105620609, Acox3; acyl-CoA dehydrogenase: Mcad.
14) trans-Dec-2-enoyl-CoA <=> (S)-Hydroxydecanoyl-CoA. (S)-Hydroxydecanoyl-CoA <=> trans-Dec-2-enoyl-CoA + H2O (R04744, EC 4.2.1.17). Catalysed by enoyl-CoA hydratase: Echs1; enoyl-CoA hydratase / long-chain 3-hydroxyacyl-CoA dehydrogenase: Mtpalpha.
15) (S)-Hydroxydecanoyl-CoA <=> 3-Oxodecanoyl-CoA. (S)-Hydroxydecanoyl-CoA + NAD+ <=> 3-Oxodecanoyl-CoA + NADH + H+ (R04743, EC 1.1.1.211). Catalysed by enoyl-CoA hydratase / long-chain 3-hydroxyacyl-CoA dehydrogenase: Mtpalpha.
16) 3-Oxodecanoyl-CoA <=> Octanoyl-CoA + Acetyl-CoA. Octanoyl-CoA + Acetyl-CoA <=> CoA + 3-Oxodecanoyl-CoA (R03778, EC 2.3.1.16). Catalysed by acetyl-CoA acyltransferase 2: yip2; acetyl-CoA acyltransferase: Mtpbeta.
17) Octanoyl-CoA <=> trans-Oct-2-enoyl-CoA. Octanoyl-CoA + FAD <=> trans-Oct-2-enoyl-CoA + FADH2 (R03777, EC 1.3.3.6, 1.3.8.7). Catalysed by acyl-CoA oxidase: 105620609, Acox3; acyl-CoA dehydrogenase: Mcad.
18) trans-Oct-2-enoyl-CoA <=> (S)-3-Hydroxyoctanoyl-CoA. (S)-3-Hydroxyoctanoyl-CoA <=> trans-Oct-2-enoyl-CoA + H2O (R04746, EC 4.2.1.17). Catalysed by enoyl-CoA hydratase: Echs1; enoyl-CoA hydratase / long-chain 3-hydroxyacyl-CoA dehydrogenase: Mtpalpha.
19) (S)-3-Hydroxyoctanoyl-CoA <=> 3-Oxooctanoyl-CoA. (S)-3-Hydroxyoctanoyl-CoA + NAD+ <=> 3-Oxooctanoyl-CoA + NADH + H+ (R04745, EC 1.1.1.211). Catalysed by enoyl-CoA hydratase / long-chain 3-hydroxyacyl-CoA dehydrogenase: Mtpalpha.
20) 3-Oxooctanoyl-CoA <=> Hexanoyl-CoA + Acetyl-CoA. Hexanoyl-CoA + Acetyl-CoA <=> CoA + 3-Oxooctanoyl-CoA (R04747, EC 2.3.1.16). Catalysed by acetyl-CoA acyltransferase 2: yip2; acetyl-CoA acyltransferase: Mtpbeta.
21) Hexanoyl-CoA <=> trans-Hex-2-enoyl-CoA. Hexanoyl-CoA + FAD <=> trans-Hex-2-enoyl-CoA + FADH2 (R04751, EC 1.3.3.6, 1.3.8.1, 1.3.8.5, 1.3.8.7). Catalysed by acyl-CoA oxidase: 105620609, Acox3; butyryl-CoA dehydrogenase: Arc42 (105618056); acyl-CoA dehydrogenase: Mcad; short-chain 2-methylacyl-CoA dehydrogenase: 105618707, 105620526.
22) trans-Hex-2-enoyl-CoA <=> (S)-Hydroxyhexanoyl-CoA. (S)-Hydroxyhexanoyl-CoA <=> trans-Hex-2-enoyl-CoA + H2O (R04749, EC 4.2.1.17). Catalysed by enoyl-CoA hydratase: Echs1; enoyl-CoA hydratase / long-chain 3-hydroxyacyl-CoA dehydrogenase: Mtpalpha.
23) (S)-Hydroxyhexanoyl-CoA <=> 3-Oxohexanoyl-CoA. (S)-Hydroxyhexanoyl-CoA + NAD+ <=> 3-Oxohexanoyl-CoA + NADH + H+ (R04748, EC 1.1.1.211). Catalysed by enoyl-CoA hydratase / long-chain 3-hydroxyacyl-CoA dehydrogenase: Mtpalpha.
24) 3-Oxohexanoyl-CoA <=> Butanoyl-CoA + Acetyl-CoA. Acetyl-CoA + Butanoyl-CoA <=> CoA + 3-Oxohexanoyl-CoA (R01177, EC 2.3.1.16, 2.3.1.9). Catalysed by acetyl-CoA C-acetyltransferase: Acat1 (105623439), Acat2 (105626283); acetyl-CoA acyltransferase 2: yip2; acetyl-CoA acyltransferase: Mtpbeta.
25) Butanoyl-CoA <=> Crotonoyl-CoA. Butanoyl-CoA + FAD <=> FADH2 + Crotonoyl-CoA (R01175, EC 1.3.3.6, 1.3.8.1, 1.3.8.7). Catalysed by acyl-CoA oxidase: 105620609, Acox3; butyryl-CoA dehydrogenase: Arc42; acyl-CoA dehydrogenase: Mcad; short-chain 2-methylacyl-CoA dehydrogenase: 105618707, 105620526.
26) Crotonoyl-CoA <=> (S)-3-Hydroxybutanoyl-CoA. (S)-3-Hydroxybutanoyl-CoA <=> Crotonoyl-CoA + H2O (R03026, EC 4.2.1.17). Catalysed by enoyl-CoA hydratase: Echs1; enoyl-CoA hydratase / long-chain 3-hydroxyacyl-CoA dehydrogenase: Mtpalpha.
27) (S)-3-Hydroxybutanoyl-CoA <=> Acetoacetyl-CoA. Reaction R01975. No gene is listed for this step.
28) Acetoacetyl-CoA <=> Acetyl-CoA. 2 Acetyl-CoA <=> CoA + Acetoacetyl-CoA (R00238, EC 2.3.1.16, 2.3.1.9). Catalysed by acetyl-CoA C-acetyltransferase: Acat1, Acat2; acetyl-CoA acyltransferase 2: yip2; acetyl-CoA acyltransferase: Mtpbeta.

## Fatty acid elongation in mitochondria (module M00085, complete in this genome)
1) Acyl-CoA + Acetyl-CoA => 3-Oxoacyl-CoA. Acyl-CoA + Acetyl-CoA <=> CoA + 3-Oxoacyl-CoA (R00391, EC 2.3.1.16). Catalysed by acetyl-CoA acyltransferase 2: yip2; acetyl-CoA acyltransferase: Mtpbeta.
2) 3-Oxoacyl-CoA => (3S)-3-Hydroxyacyl-CoA. (3S)-3-Hydroxyacyl-CoA + NAD+ <=> 3-Oxoacyl-CoA + NADH + H+ (R01778, EC 1.1.1.211). Catalysed by enoyl-CoA hydratase / long-chain 3-hydroxyacyl-CoA dehydrogenase: Mtpalpha.
3) (3S)-3-Hydroxyacyl-CoA => trans-2,3-Dehydroacyl-CoA. (3S)-3-Hydroxyacyl-CoA <=> trans-2,3-Dehydroacyl-CoA + H2O (R02685, EC 4.2.1.17). Catalysed by enoyl-CoA hydratase: Echs1; enoyl-CoA hydratase / long-chain 3-hydroxyacyl-CoA dehydrogenase: Mtpalpha.
4) trans-2,3-Dehydroacyl-CoA => Acyl-CoA. Acyl-CoA + NADP+ <=> trans-2,3-Dehydroacyl-CoA + NADPH + H+ (R07162, EC 1.3.1.38). Catalysed by mitochondrial enoyl-[acyl-carrier protein] reductase / trans-2-enoyl-CoA reductase: 105623844.
5) From the substrate of step 1: Butanoyl-CoA + Acetyl-CoA <=> 3-Oxohexanoyl-CoA. Reaction R01177 (Acat1, Acat2, yip2, Mtpbeta), as in step 24 of module M00087.
6) 3-Oxohexanoyl-CoA <=> (S)-Hydroxyhexanoyl-CoA. Reaction R04748 (Mtpalpha), as in step 23 of module M00087.
7) (S)-Hydroxyhexanoyl-CoA <=> trans-Hex-2-enoyl-CoA. Reaction R04749 (Echs1, Mtpalpha), as in step 22 of module M00087.
8) trans-Hex-2-enoyl-CoA <=> Hexanoyl-CoA. trans-Hex-2-enoyl-CoA + NADPH + H+ <=> Hexanoyl-CoA + NADP+ (R06985, EC 1.3.1.38). Catalysed by mitochondrial enoyl-[acyl-carrier protein] reductase / trans-2-enoyl-CoA reductase: 105623844.
9) Hexanoyl-CoA + Acetyl-CoA <=> 3-Oxooctanoyl-CoA. Reaction R04747 (yip2, Mtpbeta), as in step 20 of module M00087.
10) 3-Oxooctanoyl-CoA <=> (S)-3-Hydroxyoctanoyl-CoA. Reaction R04745 (Mtpalpha), as in step 19 of module M00087.
11) (S)-3-Hydroxyoctanoyl-CoA <=> trans-Oct-2-enoyl-CoA. Reaction R04746 (Echs1, Mtpalpha), as in step 18 of module M00087.
12) trans-Oct-2-enoyl-CoA <=> Octanoyl-CoA. Octanoyl-CoA + NADP+ <=> trans-Oct-2-enoyl-CoA + NADPH + H+ (R03776, EC 1.3.1.38). Catalysed by mitochondrial enoyl-[acyl-carrier protein] reductase / trans-2-enoyl-CoA reductase: 105623844.
13) Octanoyl-CoA + Acetyl-CoA <=> 3-Oxodecanoyl-CoA. Reaction R03778 (yip2, Mtpbeta), as in step 16 of module M00087.
14) 3-Oxodecanoyl-CoA <=> (S)-Hydroxydecanoyl-CoA. Reaction R04743 (Mtpalpha), as in step 15 of module M00087.
15) (S)-Hydroxydecanoyl-CoA <=> trans-Dec-2-enoyl-CoA. Reaction R04744 (Echs1, Mtpalpha), as in step 14 of module M00087.
16) trans-Dec-2-enoyl-CoA <=> Decanoyl-CoA. Decanoyl-CoA + NADP+ <=> trans-Dec-2-enoyl-CoA + NADPH + H+ (R04753, EC 1.3.1.38). Catalysed by mitochondrial enoyl-[acyl-carrier protein] reductase / trans-2-enoyl-CoA reductase: 105623844.
17) Decanoyl-CoA + Acetyl-CoA <=> 3-Oxododecanoyl-CoA. Reaction R04742 (yip2, Mtpbeta), as in step 12 of module M00087.
18) 3-Oxododecanoyl-CoA <=> (S)-3-Hydroxydodecanoyl-CoA. Reaction R04741 (Mtpalpha), as in step 11 of module M00087.
19) (S)-3-Hydroxydodecanoyl-CoA <=> 2-trans-Dodecenoyl-CoA. Reaction R04170 (Echs1, Mtpalpha), as in step 10 of module M00087.
20) 2-trans-Dodecenoyl-CoA <=> Lauroyl-CoA. Lauroyl-CoA + NADP+ <=> 2-trans-Dodecenoyl-CoA + NADPH + H+ (R03856, EC 1.3.1.38). Catalysed by mitochondrial enoyl-[acyl-carrier protein] reductase / trans-2-enoyl-CoA reductase: 105623844.
21) Lauroyl-CoA + Acetyl-CoA <=> 3-Oxotetradecanoyl-CoA. Reaction R03858 (yip2, Mtpbeta), as in step 8 of module M00087.
22) 3-Oxotetradecanoyl-CoA <=> (S)-3-Hydroxytetradecanoyl-CoA. Reaction R04739 (Mtpalpha), as in step 7 of module M00087.
23) (S)-3-Hydroxytetradecanoyl-CoA <=> trans-Tetradec-2-enoyl-CoA. Reaction R04740 (Echs1, Mtpalpha), as in step 6 of module M00087.
24) trans-Tetradec-2-enoyl-CoA <=> Tetradecanoyl-CoA. Tetradecanoyl-CoA + NADP+ <=> trans-Tetradec-2-enoyl-CoA + NADPH + H+ (R03989, EC 1.3.1.38). Catalysed by mitochondrial enoyl-[acyl-carrier protein] reductase / trans-2-enoyl-CoA reductase: 105623844.
25) Tetradecanoyl-CoA + Acetyl-CoA <=> 3-Oxopalmitoyl-CoA. Reaction R03991 (yip2, Mtpbeta), as in step 4 of module M00087.
26) 3-Oxopalmitoyl-CoA <=> (S)-3-Hydroxyhexadecanoyl-CoA. Reaction R04737 (Mtpalpha), as in step 3 of module M00087.
27) (S)-3-Hydroxyhexadecanoyl-CoA <=> trans-Hexadec-2-enoyl-CoA. Reaction R04738 (Echs1, Mtpalpha), as in step 2 of module M00087.
28) trans-Hexadec-2-enoyl-CoA <=> Palmitoyl-CoA. Palmitoyl-CoA + NADP+ <=> trans-Hexadec-2-enoyl-CoA + NADPH + H+ (R01278, EC 1.3.1.38). Catalysed by mitochondrial enoyl-[acyl-carrier protein] reductase / trans-2-enoyl-CoA reductase: 105623844.

## N-glycan precursor biosynthesis (module M00055, complete in this genome)
1) Dolichyl phosphate <=> N-Acetyl-D-glucosaminyldiphosphodolichol. UDP-N-acetyl-alpha-D-glucosamine + Dolichyl phosphate <=> UMP + N-Acetyl-D-glucosaminyldiphosphodolichol (R05969, EC 2.7.8.15). Catalysed by UDP-N-acetylglucosamine--dolichyl-phosphate N-acetylglucosaminephosphotransferase: Alg7 (105617965).
2) N-Acetyl-D-glucosaminyldiphosphodolichol <=> N,N'-Chitobiosyldiphosphodolichol. UDP-N-acetyl-D-glucosamine + N-Acetyl-D-glucosaminyldiphosphodolichol <=> UDP + N,N'-Chitobiosyldiphosphodolichol (R05970, EC 2.4.1.141). Catalysed by beta-1,4-N-acetylglucosaminyltransferase: Alg13 (105627787); beta-1,4-N-acetylglucosaminyltransferase: 105622486, Alg14 (105622488).
3) N,N'-Chitobiosyldiphosphodolichol <=> (GlcNAc)2 (Man)1 (PP-Dol)1. GDP-D-mannose + N,N'-Chitobiosyldiphosphodolichol <=> GDP + G00003 (R05972, EC 2.4.1.142). Catalysed by beta-1,4-mannosyltransferase: Alg1 (105621774).
4) (GlcNAc)2 (Man)1 (PP-Dol)1 <=> (GlcNAc)2 (Man)2 (PP-Dol)1. GDP-D-mannose + G00003 <=> GDP + G00004 (R05973, EC 2.4.1.132). Catalysed by alpha-1,3/alpha-1,6-mannosyltransferase: Alg2 (105622020).
5) (GlcNAc)2 (Man)2 (PP-Dol)1 <=> (GlcNAc)2 (Man)3 (PP-Dol)1. GDP-D-mannose + G00004 <=> GDP + G00005 (R06238, EC 2.4.1.257). Catalysed by alpha-1,3/alpha-1,6-mannosyltransferase: Alg2.
6) (GlcNAc)2 (Man)3 (PP-Dol)1 <=> (GlcNAc)2 (Man)4 (PP-Dol)1. G00005 + GDP-D-mannose <=> G10526 + GDP (R06127, EC 2.4.1.131). Catalysed by alpha-1,2-mannosyltransferase: Alg11 (105620062).
7) (GlcNAc)2 (Man)4 (PP-Dol)1 <=> (GlcNAc)2 (Man)5 (PP-Dol)1. G10526 + GDP-D-mannose <=> G00006 + GDP (R06128, EC 2.4.1.131). Catalysed by alpha-1,2-mannosyltransferase: Alg11.
8) (GlcNAc)2 (Man)5 (PP-Dol)1 <=> (GlcNAc)2 (Man)6 (PP-Dol)1. Dolichyl phosphate D-mannose + G00006 <=> Dolichyl phosphate + G10595 (R06258, EC 2.4.1.258). Catalysed by alpha-1,3-mannosyltransferase: Alg3 (105617243).
9) (GlcNAc)2 (Man)6 (PP-Dol)1 <=> (GlcNAc)2 (Man)7 (PP-Dol)1. Dolichyl phosphate D-mannose + G10595 <=> Dolichyl phosphate + G10596 (R06259, EC 2.4.1.259). Catalysed by alpha-1,2-mannosyltransferase: Alg9 (105617805).
10) (GlcNAc)2 (Man)7 (PP-Dol)1 <=> (GlcNAc)2 (Man)8 (PP-Dol)1. Dolichyl phosphate D-mannose + G10596 <=> Dolichyl phosphate + G10597 (R06260, EC 2.4.1.260). Catalysed by alpha-1,6-mannosyltransferase: 105625286.
11) (GlcNAc)2 (Man)8 (PP-Dol)1 <=> (GlcNAc)2 (Man)9 (PP-Dol)1. Dolichyl phosphate D-mannose + G10597 <=> Dolichyl phosphate + G00007 (R06261, EC 2.4.1.261). Catalysed by alpha-1,2-mannosyltransferase: Alg9.
12) From the substrate of step 1: Dolichyl phosphate <=> Dolichyl beta-D-glucosyl phosphate. UDP-glucose + Dolichyl phosphate <=> UDP + Dolichyl beta-D-glucosyl phosphate (R01005, EC 2.4.1.117). Catalysed by dolichyl-phosphate beta-glucosyltransferase: wol (105618063).
13) Dolichyl beta-D-glucosyl phosphate + (GlcNAc)2 (Man)9 (PP-Dol)1 <=> (Glc)1 (GlcNAc)2 (Man)9 (PP-Dol)1. Dolichyl D-glucosyl phosphate + G00007 <=> Dolichyl phosphate + G10598 (R06262, EC 2.4.1.267). Catalysed by alpha-1,3-glucosyltransferase: 105618921.
14) (Glc)1 (GlcNAc)2 (Man)9 (PP-Dol)1 <=> (Glc)2 (GlcNAc)2 (Man)9 (PP-Dol)1. Dolichyl D-glucosyl phosphate + G10598 <=> Dolichyl phosphate + G10599 (R06263, EC 2.4.1.265). Catalysed by alpha-1,3-glucosyltransferase: xit (105619256).
15) (Glc)2 (GlcNAc)2 (Man)9 (PP-Dol)1 <=> (Glc)3 (GlcNAc)2 (Man)9 (PP-Dol)1. Dolichyl D-glucosyl phosphate + G10599 <=> Dolichyl phosphate + G00008 (R06264, EC 2.4.1.256). Catalysed by alpha-1,2-glucosyltransferase: Alg10 (105621143).

## Citrate cycle (TCA cycle, Krebs cycle) (module M00009, complete in this genome)
1) Acetyl-CoA + Oxaloacetate <=> Citrate. Citrate + CoA <=> Acetyl-CoA + H2O + Oxaloacetate (R00351, EC 2.3.3.1). Catalysed by citrate synthase: kdn (105621087), 105625724.
2) Citrate <=> Isocitrate. Citrate <=> cis-Aconitate + H2O (R01325, EC 4.2.1.3). Catalysed by aconitate hydratase: 105621595, 105624798. Then: Isocitrate <=> cis-Aconitate + H2O (R01900, EC 4.2.1.3). Catalysed by aconitate hydratase: 105621595, 105624798. Alternatively: Citrate <=> Isocitrate (R01324, EC 4.2.1.3). Catalysed by aconitate hydratase: 105621595, 105624798.
3) Isocitrate <=> 2-Oxoglutarate. Isocitrate + NADP+ <=> Oxalosuccinate + NADPH + H+ (R01899, EC 1.1.1.42). Catalysed by isocitrate dehydrogenase: Idh (105625251). Then: Oxalosuccinate <=> 2-Oxoglutarate + CO2 (R00268, EC 1.1.1.42). Catalysed by isocitrate dehydrogenase: Idh. Alternatively: Isocitrate + NADP+ <=> 2-Oxoglutarate + CO2 + NADPH + H+ (R00267, EC 1.1.1.42). Catalysed by isocitrate dehydrogenase: Idh. Alternatively: Isocitrate + NAD+ <=> 2-Oxoglutarate + CO2 + NADH + H+ (R00709, EC 1.1.1.41). Catalysed by isocitrate dehydrogenase (NAD+): Idh3b (105619759), Idh3g (105624286), Idh3a (105624588).
4) 2-Oxoglutarate + Enzyme N6-(lipoyl)lysine => [Dihydrolipoyllysine-residue succinyltransferase] S-succinyldihydrolipoyllysine. 2-Oxoglutarate + Thiamin diphosphate <=> 3-Carboxy-1-hydroxypropyl-ThPP + CO2 (R00621, EC 1.2.4.2). Catalysed by 2-oxoglutarate dehydrogenase E1 component: Nc73EF (105619566). Then: 3-Carboxy-1-hydroxypropyl-ThPP + Enzyme N6-(lipoyl)lysine <=> [Dihydrolipoyllysine-residue succinyltransferase] S-succinyldihydrolipoyllysine + Thiamin diphosphate (R03316, EC 1.2.4.2). Catalysed by 2-oxoglutarate dehydrogenase E1 component: Nc73EF. Alternatively: 2-Oxoglutarate + Enzyme N6-(lipoyl)lysine <=> [Dihydrolipoyllysine-residue succinyltransferase] S-succinyldihydrolipoyllysine + CO2 (R01700, EC 1.2.4.2). Catalysed by 2-oxoglutarate dehydrogenase E1 component: Nc73EF.
5) [Dihydrolipoyllysine-residue succinyltransferase] S-succinyldihydrolipoyllysine => Succinyl-CoA + Enzyme N6-(dihydrolipoyl)lysine. Succinyl-CoA + Enzyme N6-(dihydrolipoyl)lysine <=> CoA + [Dihydrolipoyllysine-residue succinyltransferase] S-succinyldihydrolipoyllysine (R02570, EC 2.3.1.61). Catalysed by 2-oxoglutarate dehydrogenase E2 component (dihydrolipoamide succinyltransferase): 105625119.
6) Enzyme N6-(dihydrolipoyl)lysine <=> Enzyme N6-(lipoyl)lysine. Enzyme N6-(dihydrolipoyl)lysine + NAD+ <=> Enzyme N6-(lipoyl)lysine + NADH + H+ (R07618, EC 1.8.1.4). Catalysed by dihydrolipoyl dehydrogenase: 105622182.
7) Succinyl-CoA <=> Succinate. GTP + Succinate + CoA <=> GDP + Orthophosphate + Succinyl-CoA (R00432, EC 6.2.1.4). Catalysed by succinyl-CoA synthetase alpha subunit: Scsalpha1 (105627788); succinyl-CoA synthetase beta subunit: 105622044, 105622096, ScsbetaG (105623132). Alternatively: ITP + Succinate + CoA <=> IDP + Orthophosphate + Succinyl-CoA (R00727, EC 6.2.1.4). Catalysed by succinyl-CoA synthetase alpha subunit: Scsalpha1; succinyl-CoA synthetase beta subunit: 105622044, 105622096, ScsbetaG.
8) Succinate <=> Fumarate. Quinone + Succinate <=> Hydroquinone + Fumarate (R02164, EC 1.3.5.1). Catalysed by succinate dehydrogenase (ubiquinone) flavoprotein subunit: SdhA (105619946), 105620029; succinate dehydrogenase (ubiquinone) iron-sulfur subunit: 105619975, SdhB (105626696); succinate dehydrogenase (ubiquinone) cytochrome b560 subunit: 105623534; succinate dehydrogenase (ubiquinone) membrane anchor subunit: SdhD (105625215).
9) Fumarate <=> (S)-Malate. (S)-Malate <=> Fumarate + H2O (R01082, EC 4.2.1.2). Catalysed by fumarate hydratase, class II: 105621430.
10) (S)-Malate <=> Oxaloacetate. (S)-Malate + NAD+ <=> Oxaloacetate + NADH + H+ (R00342, EC 1.1.1.37). Catalysed by malate dehydrogenase: Mdh1 (105620456); malate dehydrogenase: Mdh2 (105623235).

## Pentose phosphate pathway (Pentose phosphate cycle) (module M00004, complete in this genome)
1) beta-D-Glucose 6-phosphate <=> D-Glucono-1,5-lactone 6-phosphate. beta-D-Glucose 6-phosphate + NADP+ <=> D-Glucono-1,5-lactone 6-phosphate + NADPH + H+ (R02736, EC 1.1.1.363, 1.1.1.49). Catalysed by glucose-6-phosphate 1-dehydrogenase: Zw (105623127). Alternatively: beta-D-Glucose 6-phosphate + NAD+ <=> D-Glucono-1,5-lactone 6-phosphate + NADH + H+ (R10907, EC 1.1.1.363). Catalysed by glucose-6-phosphate 1-dehydrogenase: Zw.
2) D-Glucono-1,5-lactone 6-phosphate <=> 6-Phospho-D-gluconate. D-Glucono-1,5-lactone 6-phosphate + H2O <=> 6-Phospho-D-gluconate (R02035, EC 3.1.1.31). Catalysed by 6-phosphogluconolactonase: Pgls (105623742).
3) 6-Phospho-D-gluconate <=> D-Ribulose 5-phosphate. 6-Phospho-D-gluconate + NADP+ <=> D-Ribulose 5-phosphate + CO2 + NADPH + H+ (R01528, EC 1.1.1.44). Catalysed by 6-phosphogluconate dehydrogenase: Pgd (105621088). Alternatively: 6-Phospho-D-gluconate + NAD+ <=> D-Ribulose 5-phosphate + CO2 + NADH + H+ (R10221, EC 1.1.1.343). Catalysed by 6-phosphogluconate dehydrogenase: Pgd.
4) D-Ribulose 5-phosphate <=> D-Xylulose 5-phosphate (R01529, EC 5.1.3.1). Catalysed by ribulose-phosphate 3-epimerase: Rpe (105626239).
